blankName (saracardoso/Metabolic_Models): Glutathione metabolism
Organism: Homo sapiens
17 reactions and 33 genes.

reaction | equation | compartment | EC | gene rule | PMID
MAR03933 | formylglutathione + H+ + NADH ⇌ hydroxymethylglutathione + NAD+ | cytosol | 1.1.1.284 | ADH5 | 18288723
MAR03937 | formylglutathione + H2O → formate + GSH + H+ | cytosol | 3.1.2.12 | ESD | 18288723
MAR04116 | 2 GSH + H2O2 → GSSG + 2 H2O | cytosol | 1.11.1.9, 1.11.1.15 | GPX7 or PRDX1 or PRDX6 or PRDX5 or GPX8 or PRDX3 or GPX4 or PRDX2 or GPX2 or GPX6 or GPX3 or GPX5 or GPX1 | 12427732, 2229017, 25178, 28781, 4209402, 6882790, 7437054 Closed in the default model.
MAR03868 | GSSG + H+ + NADH → 2 GSH + NAD+ | cytosol | 1.8.1.7 | GSR | 10781871, 12821209, 237878, 31912, 4380255, 8981046, 9621574
MAR04175 | GSH + H2O → cys-gly + glutamate | cytosol | 2.3.2.2, 3.4.11.4 | GGT5 or GGT1 or GGTLC2 or GGT7 or GGT2P or GGT6 or GGTLC3 | 1968061, 3511062 Closed in the default model.
MAR04328 | cys-gly + H2O → cysteine + glycine | cytosol | 3.4.11.1, 3.4.11.2 | LAP3 or NPEPPS or ANPEP | 16189153, 9751082 Closed in the default model.
MAR04324 | ATP + cysteine + glutamate → ADP + gamma-glutamyl-cysteine + H+ + Pi | cytosol | 6.3.2.2 | GCLC and GCLM | 10218110, 10978506
MAR04326 | ATP + gamma-glutamyl-cysteine + glycine → ADP + GSH + H+ + Pi | cytosol | 6.3.2.3 | GSS | 10978506, 11080313, 2888673
MAR08769 | alanine [cytosol] + GSH [cytosol] → (5-L-glutamyl)-L-amino acid [extracellular] + cys-gly [extracellular] | several | 2.3.2.2 | GGT5 or GGT1 or GGTLC2 or GGT7 or GGT2P or GGTLC1 or GGT6 | -
MAR08770 | (5-L-glutamyl)-L-amino acid [extracellular] → 5-oxoproline [cytosol] + alanine [cytosol] | several | 2.3.2.4 | GGCT or GGACT | -
MAR03889 | 5-oxoproline + ATP + 2 H2O → ADP + glutamate + H+ + Pi | cytosol | 3.5.2.9 | OPLAH | 10078874, 9516961 Closed in the default model.
MAR04329 | cys-gly + H2O → cysteine + glycine | extracellular | 3.4.11.1, 3.4.11.2 | LAP3 or NPEPPS or ANPEP | 16189153, 9751082 Closed in the default model.
MAR04708 | gamma-glutamyl-cysteine → 5-oxoproline + cysteine | cytosol | 2.3.2.4 | GGCT or GGACT | 6137189
MAR04120 | 2 GSH + H2O2 → GSSG + 2 H2O | extracellular | 1.11.1.9, 1.11.1.15 | GPX7 or PRDX1 or PRDX6 or PRDX5 or GPX8 or PRDX3 or GPX4 or PRDX2 or GPX2 or GPX6 or GPX3 or GPX5 or GPX1 | 12427732, 2229017, 25178, 28781, 4209402, 6882790, 7437054
MAR04176 | GSH + H2O → cys-gly + glutamate | extracellular | 2.3.2.2, 3.4.11.4 | GGT5 or GGT1 or GGTLC2 or GGT7 or GGT2P or GGT6 or GGTLC3 | 1968061, 3511062 Closed in the default model.
MAR03869 | GSSG + H+ + NADH → 2 GSH + NAD+ | mitochondria | 1.8.1.7 | GSR | 10781871, 12821209, 237878, 31912, 4380255, 8981046, 9621574
MAR04121 | 2 GSH + H2O2 → GSSG + 2 H2O | mitochondria | 1.11.1.9, 1.11.1.15 | GPX7 or PRDX1 or PRDX6 or PRDX5 or GPX8 or PRDX3 or GPX4 or PRDX2 or GPX2 or GPX6 or GPX3 or GPX5 or GPX1 | 12427732, 2229017, 25178, 28781, 4209402, 6882790, 7437054 Closed in the default model.

Genes: GSR, OPLAH, ADH5, ESD, GPX7, PRDX1, PRDX6, PRDX5, GPX8, PRDX3, GPX4, PRDX2, GPX2, GPX6, GPX3, GPX5, GPX1, GGT5, GGT1, GGTLC2, GGT7, GGT2P, GGT6, GGTLC3, GCLC, GCLM, GSS, LAP3, NPEPPS, ANPEP, GGCT, GGACT, GGTLC1